Cardiolipin Biosynthesis CL(11:0/a-13:0/20:0/a-21:0) (SMP0612031)

Organism: Rattus norvegicus
Category: Metabolite Pathway / Metabolic
Propagated by homology from SMP0185811

Description:
Cardiolipin (CL) is an important component of the inner mitochondrial membrane where it constitutes about 20% of the total lipid composition. It is essential for the optimal function of numerous enzymes that are involved in mitochondrial energy metabolism (Wikipedia). Cardiolipin biosynthesis occurs mainly in the mitochondria, but there also exists an alternative synthesis route for CDP-diacylglycerol that takes place in the endoplasmic reticulum. This second route may supplement this pathway. All membrane-localized enzymes are coloured dark green in the image. First, dihydroxyacetone phosphate (or glycerone phosphate) from glycolysis is used by the cytosolic enzyme glycerol-3-phosphate dehydrogenase [NAD(+)] to synthesize sn-glycerol 3-phosphate. Second, the mitochondrial outer membrane enzyme glycerol-3-phosphate acyltransferase esterifies an acyl-group to the sn-1 position of sn-glycerol 3-phosphate to form 1-acyl-sn-glycerol 3-phosphate (lysophosphatidic acid or LPA). Third, the enzyme 1-acyl-sn-glycerol-3-phosphate acyltransferase converts LPA into phosphatidic acid (PA or 1,2-diacyl-sn-glycerol 3-phosphate) by esterifying an acyl-group to the sn-2 position of the glycerol backbone. PA is then transferred to the inner mitochondrial membrane to continue cardiolipin synthesis. Fourth, magnesium-dependent phosphatidate cytidylyltransferase catalyzes the conversion of PA into CDP-diacylglycerol. Fifth, CDP-diacylglycerol--glycerol-3-phosphate 3-phosphatidyltransferase synthesizes phosphatidylglycerophosphate (PGP). Sixth, phosphatidylglycerophosphatase and protein-tyrosine phosphatase dephosphorylates PGP to form phosphatidylglycerol (PG). Last, cardiolipin synthase catalyzes the synthesis of cardiolipin by transferring a phosphatidyl group from a second CDP-diacylglycerol to PG. It requires a divalent metal cation cofactor.

References:
PMID 15057822, PMID 22673903, PMID 15489334, PMID 15632090